benzoate biosynthesis II (CoA-independent, non-beta-oxidative) in Serinicoccus marinus
Subsystem of Serinicoccus-marinus (paromita98/RECONSTRUCTION-OF-GENOME-SCALE-METABOLIC-MODEL), a genome-scale metabolic model of Serinicoccus marinus. It holds 7 reactions and 7 genes.

1. L-phenylalanine ammonia-lyase (trans-cinnamate-forming), EC 4.3.1.23, 4.3.1.25
   L-Phenylalanine => NH3 + (E)-Cinnamate  (cytosol)
   Genes: NZ_CP043808_1_3081858_3080299
   KEGG R00697; MetaNetX MNXR106649

2. 4-hydroxybenzaldehyde:NAD+ oxidoreductase, EC 1.2.1.28
   H2O + NAD + p-Hydroxybenzaldehyde <=> 2 H+ + NADH + 4-Hydroxybenzoate  (cytosol)
   Genes: NZ_CP043808_1_1169346_1170803 or NZ_CP043808_1_118565_117198 or NZ_CP043808_1_1243230_1244666
   KEGG R01293; MetaNetX MNXR105209

3. Benzaldehyde:NAD+ oxidoreductase, EC 1.2.1.29
   H2O + NAD + Benzaldehyde <=> 2 H+ + NADH + Benzoate  (cytosol)
   Genes: NZ_CP043808_1_1169346_1170803 or NZ_CP043808_1_118433_117195 or NZ_CP043808_1_1233808_1234938 or NZ_CP043808_1_1243218_1244645
   KEGG R01419, R01486; MetaNetX MNXR96365

4. p-Methylbenzaldehyde:NADP+ oxidoreductase, EC 1.2.1.28
   H2O + NADP + p-Tolualdehyde <=> 2 H+ + NADPH + Toluate  (cytosol)
   Genes: NZ_CP043808_1_1169346_1170803
   KEGG R05289; MetaNetX MNXR109459

5. rxn03934, EC 1.2.1.28
   H2O + NADP + o-Tolualdehyde <=> 2 H+ + NADPH + o-Toluate  (cytosol)
   Genes: NZ_CP043808_1_1169346_1170803
   KEGG R05663; MetaNetX MNXR109745

6. rxn03935, EC 1.2.1.28
   H2O + NADP + m-Tolualdehyde <=> 2 H+ + NADPH + m-toluate  (cytosol)
   Genes: NZ_CP043808_1_1169346_1170803
   KEGG R05664; MetaNetX MNXR109746

7. 3-hydroxybenzaldehyde:NAD+ oxidoreductase, EC 1.2.1.28
   H2O + NAD + 3-Hydroxybenzaldehyde <=> 2 H+ + NADH + 3-Hydroxybenzoate  (cytosol)
   Genes: NZ_CP043808_1_1169346_1170803 or NZ_CP043808_1_118565_117198 or NZ_CP043808_1_1243230_1244666
   KEGG R07667; MetaNetX MNXR111262